# Cardiolipin Biosynthesis CL(i-12:0/i-14:0/19:0/22:0) (SMP0501096)

Organism: Mus musculus
Category: Metabolite Pathway / Metabolic

## Description
Cardiolipin (CL) is an important component of the inner mitochondrial membrane where it constitutes about 20% of the total lipid composition. It is essential for the optimal function of numerous enzymes that are involved in mitochondrial energy metabolism (Wikipedia). Cardiolipin biosynthesis occurs mainly in the mitochondria, but there also exists an alternative synthesis route for CDP-diacylglycerol that takes place in the endoplasmic reticulum. This second route may supplement this pathway. All membrane-localized enzymes are coloured dark green in the image. First, dihydroxyacetone phosphate (or glycerone phosphate) from glycolysis is used by the cytosolic enzyme glycerol-3-phosphate dehydrogenase [NAD(+)] to synthesize sn-glycerol 3-phosphate. Second, the mitochondrial outer membrane enzyme glycerol-3-phosphate acyltransferase esterifies an acyl-group to the sn-1 position of sn-glycerol 3-phosphate to form 1-acyl-sn-glycerol 3-phosphate (lysophosphatidic acid or LPA). Third, the enzyme 1-acyl-sn-glycerol-3-phosphate acyltransferase converts LPA into phosphatidic acid (PA or 1,2-diacyl-sn-glycerol 3-phosphate) by esterifying an acyl-group to the sn-2 position of the glycerol backbone. PA is then transferred to the inner mitochondrial membrane to continue cardiolipin synthesis. Fourth, magnesium-dependent phosphatidate cytidylyltransferase catalyzes the conversion of PA into CDP-diacylglycerol. Fifth, CDP-diacylglycerol--glycerol-3-phosphate 3-phosphatidyltransferase synthesizes phosphatidylglycerophosphate (PGP). Sixth, phosphatidylglycerophosphatase and protein-tyrosine phosphatase dephosphorylates PGP to form phosphatidylglycerol (PG). Last, cardiolipin synthase catalyzes the synthesis of cardiolipin by transferring a phosphatidyl group from a second CDP-diacylglycerol to PG. It requires a divalent metal cation cofactor.

## Reactions among these elements
1. Dihydroxyacetone phosphate + NADH => Glycerol 3-phosphate + NAD; enzyme: Glycerol-3-phosphate dehydrogenase [NAD(+)], cytoplasmic (Gpd1)
2. Isododecanoyl-CoA + Glycerol 3-phosphate => Coenzyme A + LysoPA(i-12:0/0:0); enzyme: Glycerol-3-phosphate acyltransferase
3. LysoPA(i-12:0/0:0) + Isotetradecanoyl-CoA => PA(i-12:0/i-14:0) + Coenzyme A; enzyme: 1-Acyl-sn-glycerol-3-phosphate acyltransferase epsilon
4. Cytidine triphosphate + PA(i-12:0/i-14:0) => Pyrophosphate + CDP-DG(i-12:0/i-14:0); enzyme: Phosphatidate cytidylyltransferase 2
5. CDP-DG(i-12:0/i-14:0) + Glycerol 3-phosphate => PGP(i-12:0/i-14:0) + Cytidine monophosphate; enzyme: CDP-diacylglycerol--glycerol-3-phosphate 3-phosphatidyltransferase, mitochondrial

## Proteins
Glycerol-3-phosphate dehydrogenase [NAD(+)], cytoplasmic (Gpd1, P13707); Glycerol-3-phosphate dehydrogenase [NAD(+)], cytoplasmic (Gpd1, Q5DTS5); 1-Acyl-sn-glycerol-3-phosphate acyltransferase epsilon (Agpat5, Q9D1E8); 1-acyl-sn-glycerol-3-phosphate acyltransferase epsilon (Agpat5, Q8CGN6); Phosphatidate cytidylyltransferase 2 (Cds2, Q99L43); Phosphatidate cytidylyltransferase 2 (Cds2, Q6NSU1); CDP-diacylglycerol--glycerol-3-phosphate 3-phosphatidyltransferase, mitochondrial (Pgs1, Q8BHF7); CDP-diacylglycerol--glycerol-3-phosphate 3-phosphatidyltransferase, mitochondrial (Pgs1, Q8R4R7); Phosphatidylglycerophosphatase and protein-tyrosine phosphatase 1 (Ptpmt1, Q66GT5); Phosphatidylglycerophosphatase and protein-tyrosine phosphatase 1 (Ptpmt1, Q9D622); Glycerol-3-phosphate acyltransferase; Cardiolipin synthase

## Genes in the diagram
Gpam, Crls1

## Metabolites
CDP-DG(i-12:0/i-14:0); Coenzyme A; Cytidine monophosphate; Cytidine triphosphate; Dihydroxyacetone phosphate; Glycerol 3-phosphate; Hydrogen Ion; Isododecanoyl-CoA; Isotetradecanoyl-CoA; LysoPA(i-12:0/0:0); NAD; NADH; PA(i-12:0/i-14:0); PG(16:0/16:0); PGP(i-12:0/i-14:0); Phosphate; Pyrophosphate; Water

## References
PMID 3027100, PMID 3755721, PMID 3015943, PMID 1721057, PMID 16682971, PMID 16141072